One subsystem of filtered-Reactions.tbl (DriesClose/Validation-PaRMMoSaHN), a genome-scale metabolic model of an organism or community that the file does not name: 17 reactions and 5 genes.

- NAD + Ethanol <-> H+ + NADH + Acetaldehyde in the cytosol. Ethanol:NAD+ oxidoreductase (EC 1.1.1.1), encoded by KDHFCO_12640.
- NAD + Glycerol <-> H+ + NADH + D-Glyceraldehyde in the cytosol. Glycerol:NAD+ oxidoreductase (EC 1.1.1.1), encoded by KDHFCO_01455 or KDHFCO_01865 or KDHFCO_06540 or KDHFCO_10675 or KDHFCO_12640.
- NAD + Retinol <-> H+ + NADH + Retinal in the cytosol. Retinol:NAD+ oxidoreductase (EC 1.1.1.1), encoded by KDHFCO_12640.
- H+ + NADH + Propanal <-> NAD + Optal in the cytosol. Propane-1,3-diol:NAD+ 1-oxidoreductase (EC 1.1.1.1), encoded by KDHFCO_12640.
- NAD + 2-phenylethanol <-> H+ + NADH + alpha-Tolualdehyde in the cytosol. Phenylethylalcohol:NAD+ oxidoreductase (EC 1.1.1.1), encoded by KDHFCO_12640.
- NAD + Tyrosol <-> H+ + NADH + 4-Hydroxyphenylacetaldehyde in the cytosol. 4-Hydroxyphenylethanol:NAD+ oxidoreductase (EC 1.1.1.1), encoded by KDHFCO_12640.
- NAD + 5beta-Cholestane-3alpha,7alpha,26-triol <-> H+ + NADH + 3alpha,7alpha-Dihydroxy-5beta-cholestan-26-al in the cytosol. rxn03282 (EC 1.1.1.1), encoded by KDHFCO_12640.
- NAD + 3,4-Dihydroxyphenylethyleneglycol <-> H+ + NADH + 3,4-Dihydroxymandelaldehyde in the cytosol. 3,4-Dihydroxyphenylethyleneglycol:NAD+ oxidoreductase (EC 1.1.1.1), encoded by KDHFCO_12640.
- NAD + Isoamyl alcohol <-> H+ + NADH + 3-Methylbutanal in the cytosol. 3-Methylbutanol:NAD(P) oxidoreductase (EC 1.1.1.1), encoded by KDHFCO_12640.
- NAD + 1-Naphthalenemethanol <-> H+ + NADH + 1-Naphthaldehyde in the cytosol. 1-hydroxymethylnaphthalene:NAD+ oxidoreductase (EC 1.1.1.1), encoded by KDHFCO_12640.
- NAD + (2-Naphthyl)methanol <-> H+ + NADH + 2-Naphthaldehyde in the cytosol. (2-naphthyl)methanol:NAD+ oxidoreductase (EC 1.1.1.1), encoded by KDHFCO_12640.
- H+ + NADH + Chloral hydrate -> H2O + NAD + Trichloroethanol in the cytosol. Trichloroethanol:NAD+ oxidoreductase (EC 1.1.1.1), encoded by KDHFCO_12640.
- H+ + NADH + Aldophosphamide <-> NAD + Alcophosphamide in the cytosol. alcophosphamide:NAD+ oxidoreductase (EC 1.1.1.1), encoded by KDHFCO_12640.
- NAD + 2-Phenyl-1,3-propanediol monocarbamate <-> H+ + NADH + 3-Carbamoyl-2-phenylpropionaldehyde in the cytosol. 2-phenyl-1,3-propanediol monocarbamate:NAD+ oxidoreductase (EC 1.1.1.1), encoded by KDHFCO_12640.
- NAD + 4-Hydroxy-5-phenyltetrahydro-1,3-oxazin-2-one <-> H+ + NADH + 5-Phenyl-1,3-oxazinane-2,4-dione in the cytosol. 4-hydroxy-5-phenyltetrahydro-1,3-oxazin-2-one:NAD+ oxidoreductase (EC 1.1.1.1), encoded by KDHFCO_12640.
- NAD + trans-3-Chloro-2-propene-1-ol <-> H+ + NADH + 3-Chloroallyl aldehyde in the cytosol. trans-3-Chloro-2-propene-1-ol:NAD+ oxidoreductase (EC 1.1.1.1), encoded by KDHFCO_12640.
- NAD + cis-3-Chloro-2-propene-1-ol <-> H+ + NADH + cis-3-Chloroallyl aldehyde in the cytosol. cis-3-Chloro-2-propene-1-ol:NAD+ oxidoreductase (EC 1.1.1.1), encoded by KDHFCO_12640.

Genes: KDHFCO_12640, KDHFCO_01455, KDHFCO_01865, KDHFCO_06540, KDHFCO_10675

Subsystem: ethanol degradation I